Pathway: Tryptophan metabolism - Staphylococcus epidermidis ATCC 12228
KEGG pathway sep00380
Organism: Staphylococcus epidermidis ATCC 12228 (Prokaryotes > Bacteria > Bacilli > Staphylococcus)
The steps and any description are KEGG's general ones. This genome's genes are matched to them by orthology.
Class: Metabolism > Amino acid metabolism

## Reactions
5-Hydroxy-L-tryptophan => Serotonin. 5-Hydroxy-L-tryptophan <=> Serotonin + CO2 (R02701, EC 4.1.1.28). Catalysed by aromatic-L-amino-acid/L-tryptophan decarboxylase: SE_0112.
L-Tryptophan => Tryptamine. L-Tryptophan <=> Tryptamine + CO2 (R00685, EC 4.1.1.105, 4.1.1.28). Catalysed by aromatic-L-amino-acid/L-tryptophan decarboxylase: SE_0112.
3-Hydroxyanthranilate => Cinnavalininate. 2 3-Hydroxyanthranilate + 4 Oxygen <=> Cinnavalininate + 2 Superoxide + 2 Hydrogen peroxide + 2 H+ (R02670, EC 1.11.1.6). Catalysed by catalase: SE_1016.
Indole-3-acetaldehyde => Indole-3-acetate. Indole-3-acetaldehyde + NAD+ + H2O <=> Indole-3-acetate + NADH + H+ (R02678, EC 1.2.1.3). Catalysed by aldehyde dehydrogenase (NAD+): SE_1720, SE_2071.
2-Oxoadipate => Glutaryl-CoA. 2-Oxoadipate + CoA + NAD+ <=> Glutaryl-CoA + CO2 + NADH + H+ (R01933, EC 1.2.1.-). Catalysed by dihydrolipoyl dehydrogenase: SE_1199, SE_0077, SE_0253, SE_0794; 2-oxoglutarate dehydrogenase E2 component (dihydrolipoamide succinyltransferase): SE_1096.
Acetoacetyl-CoA => Acetyl-CoA. 2 Acetyl-CoA <=> CoA + Acetoacetyl-CoA (R00238, EC 2.3.1.9). Catalysed by acetyl-CoA C-acetyltransferase: SE_2384, SE_0346.
5-Hydroxykynurenine => 5-Hydroxykynurenamine. 5-Hydroxykynurenamine + CO2 <=> 5-Hydroxykynurenine (R04909, EC 4.1.1.28). Catalysed by aromatic-L-amino-acid/L-tryptophan decarboxylase: SE_0112.
5-Hydroxyindoleacetaldehyde => 5-Hydroxyindoleacetate. 5-Hydroxyindoleacetaldehyde + NAD+ + H2O <=> 5-Hydroxyindoleacetate + H+ + NADH (R04903, EC 1.2.1.3). Catalysed by aldehyde dehydrogenase (NAD+): SE_1720, SE_2071.
